A KEGG organism pathway
Organism: Bacillus anthracis Sterne (Prokaryotes > Bacteria > Bacilli > Bacillus)
Genes are placed on KEGG's reference pathway by orthology. The organism may not use every step.

Reactions
- Chloroacetaldehyde => Chloroacetic acid. Chloroacetaldehyde + NAD+ + H2O <=> Chloroacetic acid + NADH + H+ (R05286, EC 1.2.1.3). Catalysed by aldehyde dehydrogenase (NAD+): BAS1198, BAS3348, BAS2640.
- Chloroacetic acid => Glycolate. Chloroacetic acid + H2O <=> Glycolate + Hydrochloric acid (R05287, EC 3.8.1.2). Catalysed by 2-haloacid dehalogenase: BAS3145, BAS5260.
- trans-3-Chloro-2-propene-1-ol => trans-3-Chloroallyl aldehyde. trans-3-Chloro-2-propene-1-ol + NAD+ <=> trans-3-Chloroallyl aldehyde + NADH + H+ (R05233, EC 1.1.1.1). Catalysed by alcohol dehydrogenase: BAS3306, BAS2066, BAS2412; S-(hydroxymethyl)glutathione dehydrogenase / alcohol dehydrogenase: BAS2912; acetaldehyde dehydrogenase / alcohol dehydrogenase: BAS4267; alcohol dehydrogenase, propanol-preferring: BAS2111.
- trans-3-Chloroallyl aldehyde => trans-3-Chloroacrylic acid. trans-3-Chloroallyl aldehyde + H2O <=> trans-3-Chloroacrylic acid + 2 H+ (R05237, EC 1.2.1.3). Catalysed by aldehyde dehydrogenase (NAD+): BAS1198, BAS3348, BAS2640.
- cis-3-Chloro-2-propene-1-ol => cis-3-Chloroallyl aldehyde. cis-3-Chloro-2-propene-1-ol + NAD+ <=> cis-3-Chloroallyl aldehyde + NADH + H+ (R05234, EC 1.1.1.1). Catalysed by alcohol dehydrogenase: BAS3306, BAS2066, BAS2412; S-(hydroxymethyl)glutathione dehydrogenase / alcohol dehydrogenase: BAS2912; acetaldehyde dehydrogenase / alcohol dehydrogenase: BAS4267; alcohol dehydrogenase, propanol-preferring: BAS2111.
- cis-3-Chloroallyl aldehyde => cis-3-Chloroacrylic acid. cis-3-Chloroallyl aldehyde + H2O <=> cis-3-Chloroacrylic acid + 2 H+ (R05238, EC 1.2.1.3). Catalysed by aldehyde dehydrogenase (NAD+): BAS1198, BAS3348, BAS2640.

Name of this pathway: Chloroalkane and chloroalkene degradation - Bacillus anthracis Sterne
KEGG pathway bat00625
Class: Metabolism > Xenobiotics biodegradation and metabolism
